O-Antigen Building Blocks Biosynthesis (SMP0645922)

Organism: Methylobacterium radiotolerans JCM 2831
Category: Metabolite Pathway / Metabolic
Propagated by homology from SMP0002101

Summary
Lipopolysaccharide (LPS) is a major component of outer membrane which is consisted of lipid A-core (oligosaccharide) on both inner and outer region and O-antigen (known as distal repeating unit with four sugars: N-acetylglucosamine, glucose, rhamnose and galactose). O-antigen is part of three domains of LPS, which is attached to lipid A-core; however, O-antigen and lipid A-core are synthesized separately. In this pathway, synthesis of three of O-antigen sugars is demonstrated. UDP-α-D-galactose is converted to UDP-D-Galacto-1,4-furanose by facilitation of UDP-galactopyranose mutase. dTTP glucose-1-phosphate is derivatized to dTDP-rhamnose. Fructose-6-phosphate gains an amino group, incorporates an acetate moiety and then acquires a nucleoside diphosphate resulting in UDP-N-acetyl-D-glucosamine.